# Cardiolipin Biosynthesis CL(12:0/12:0/i-14:0/i-22:0) (SMP0189333)

Organism: Homo sapiens
Category: Metabolite Pathway / Metabolic

## Description
Cardiolipin (CL) is an important component of the inner mitochondrial membrane where it constitutes about 20% of the total lipid composition. It is essential for the optimal function of numerous enzymes that are involved in mitochondrial energy metabolism (Wikipedia). Cardiolipin biosynthesis occurs mainly in the mitochondria, but there also exists an alternative synthesis route for CDP-diacylglycerol that takes place in the endoplasmic reticulum. This second route may supplement this pathway. All membrane-localized enzymes are coloured dark green in the image. First, dihydroxyacetone phosphate (or glycerone phosphate) from glycolysis is used by the cytosolic enzyme glycerol-3-phosphate dehydrogenase [NAD(+)] to synthesize sn-glycerol 3-phosphate. Second, the mitochondrial outer membrane enzyme glycerol-3-phosphate acyltransferase esterifies an acyl-group to the sn-1 position of sn-glycerol 3-phosphate to form 1-acyl-sn-glycerol 3-phosphate (lysophosphatidic acid or LPA). Third, the enzyme 1-acyl-sn-glycerol-3-phosphate acyltransferase converts LPA into phosphatidic acid (PA or 1,2-diacyl-sn-glycerol 3-phosphate) by esterifying an acyl-group to the sn-2 position of the glycerol backbone. PA is then transferred to the inner mitochondrial membrane to continue cardiolipin synthesis. Fourth, magnesium-dependent phosphatidate cytidylyltransferase catalyzes the conversion of PA into CDP-diacylglycerol. Fifth, CDP-diacylglycerol--glycerol-3-phosphate 3-phosphatidyltransferase synthesizes phosphatidylglycerophosphate (PGP). Sixth, phosphatidylglycerophosphatase and protein-tyrosine phosphatase dephosphorylates PGP to form phosphatidylglycerol (PG). Last, cardiolipin synthase catalyzes the synthesis of cardiolipin by transferring a phosphatidyl group from a second CDP-diacylglycerol to PG. It requires a divalent metal cation cofactor.

## Proteins
Glycerol-3-phosphate dehydrogenase [NAD(+)], cytoplasmic (GPD1, P21695); 1-Acyl-sn-glycerol-3-phosphate acyltransferase epsilon (AGPAT5, Q9NUQ2); Phosphatidate cytidylyltransferase 2 (CDS2, O95674); CDP-diacylglycerol--glycerol-3-phosphate 3-phosphatidyltransferase, mitochondrial (PGS1, Q32NB8); Phosphatidylglycerophosphatase and protein-tyrosine phosphatase 1 (PTPMT1, Q8WUK0); Cardiolipin synthase (CRLS1, Q9UJA2); Glycerol-3-phosphate acyltransferase

## Genes in the diagram
GPAM

## Metabolites
CDP-DG(12:0/12:0); CDP-DG(i-14:0/i-22:0); Coenzyme A; Cytidine monophosphate; Cytidine triphosphate; Dihydroxyacetone phosphate; Glycerol 3-phosphate; Hydrogen Ion; Lauroyl-CoA; LysoPA(12:0/0:0); NAD; NADH; PA(12:0/12:0); PG(16:0/16:0); PGP(12:0/12:0); Phosphate; Pyrophosphate; Water

## Reactions among these elements
1. Dihydroxyacetone phosphate + NADH => Glycerol 3-phosphate + NAD; enzyme: Glycerol-3-phosphate dehydrogenase [NAD(+)], cytoplasmic (GPD1)
2. Lauroyl-CoA + Glycerol 3-phosphate => Coenzyme A + LysoPA(12:0/0:0); enzyme: Glycerol-3-phosphate acyltransferase (GPAM), glycerol-3-phosphate acyltransferase
3. LysoPA(12:0/0:0) + Lauroyl-CoA => Coenzyme A + PA(12:0/12:0); enzyme: 1-Acyl-sn-glycerol-3-phosphate acyltransferase epsilon

## References
PMID 16678169, PMID 21173190, PMID 22409430, PMID 18238778, PMID 16460752, PMID 24549054, PMID 7772607, PMID 14702039, PMID 17974005